One subsystem of PlantCoreMetabolism v1.3.0 (AnyaLindstromBattle/Thesis), a genome-scale metabolic model of an organism or community that the file does not name: 6 reactions.

- L-Glutamine + Chorismate <-> H+ + Anthranilate + L-Glutamate + Pyruvate in the plastid. ANTHRANSYN-RXN:Anthranilate synthase (EC 4.1.3.27), no gene assigned.
- 0.55 PPi + 0.65 H+ + 0.45 bPPI + N-5-PHOSPHORIBOSYL-ANTHRANILATE <-> Anthranilate + 0.8 PRPP + 0.2 aPRPP in the plastid. PRTRANS-RXN:Anthranilate phosphoribosyltransferase (EC 2.4.2.18), no gene assigned.
- N-5-PHOSPHORIBOSYL-ANTHRANILATE -> CARBOXYPHENYLAMINO-DEOXYRIBULOSE-P in the plastid. PRAISOM-RXN:Phosphoribosylanthranilate isomerase (EC 5.3.1.24), no gene assigned.
- H+ + CARBOXYPHENYLAMINO-DEOXYRIBULOSE-P -> CARBON-DIOXIDE + H2O + INDOLE-3-GLYCEROL-P in the plastid. IGPSYN-RXN:NIL (EC 4.1.1.48), no gene assigned.
- INDOLE-3-GLYCEROL-P <-> indol + Glyceraldehyde3-phosphate in the plastid. RXN0-2381:NIL, no gene assigned.
- indol + L-Serine -> H2O + L-Tryptophan in the plastid. RXN0-2382:NIL (EC 4.2.1.20), no gene assigned.

Subsystem: tryptophan biosynthesis